Achromobacter xylosoxidans GCA_000508285.1 (cristalzucsd/Achromobacter_xylosoxidans): Glutamate metabolism
Organism: Achromobacter xylosoxidans
6 reactions and 12 genes.
The model file names no subsystems; reactions are grouped by the subsystem or pathway that their identifiers have in BiGG, VMH, KEGG or MetaCyc, so a group may be only a fragment of its pathway.

1. Glutaminase, EC 6.3.5.2, 4.3.3.6, 6.3.5.5, 1.4.7.1, 6.3.5.4, 3.5.1.2, 6.3.4.2, 1.4.1.13, 3.5.1.38
   H2O + L-Glutamine -> Ammonium + L-Glutamate  (periplasm)
   Genes: (G_AHC44687__46__1 [AHC44687.1] and G_AHC44688__46__1 [AHC44688.1]) or G_AHC46309__46__1 [AHC46309.1] or G_AHC45981__46__1 [AHC45981.1] or G_AHC47919__46__1 [AHC47919.1] or G_AHC49261__46__1 [AHC49261.1] or G_AHC49262__46__1 [AHC49262.1] or G_AHC49821__46__1 [AHC49821.1]

2. Glutaminase, EC 6.3.5.2, 4.3.3.6, 6.3.5.5, 1.4.7.1, 6.3.5.4, 3.5.1.2, 6.3.4.2, 1.4.1.13, 3.5.1.38
   L-Glutamine + H2O -> Ammonium + L-Glutamate  (cytoplasm)
   Genes: (G_AHC44687__46__1 [AHC44687.1] and G_AHC44688__46__1 [AHC44688.1]) or G_AHC46309__46__1 [AHC46309.1] or G_AHC45981__46__1 [AHC45981.1] or G_AHC47919__46__1 [AHC47919.1] or G_AHC49261__46__1 [AHC49261.1] or G_AHC49262__46__1 [AHC49262.1] or G_AHC49821__46__1 [AHC49821.1]

3. Glutamate Decarboxylase, EC 4.1.1.15
   H+ + L-Glutamate -> 4-Aminobutanoate + CO2  (cytoplasm)
   Genes: G_AHC46099__46__1 [AHC46099.1]

4. Glutamate dehydrogenase (NADP), EC 1.4.1.13, 1.4.1.3, 1.4.1.4
   NADP+ + L-Glutamate + H2O <-> 2-Oxoglutarate + H+ + Ammonium + NADPH  (cytoplasm)
   Genes: G_AHC50244__46__1 [AHC50244.1] or G_AHC46997__46__1 [AHC46997.1] or (G_AHC44687__46__1 [AHC44687.1] and G_AHC44688__46__1 [AHC44688.1])

5. Glutamate synthase (NADPH), EC 1.4.1.13
   2-Oxoglutarate + H+ + L-Glutamine + NADPH -> NADP+ + 2 L-Glutamate  (cytoplasm)
   Genes: G_AHC44687__46__1 [AHC44687.1] and G_AHC44688__46__1 [AHC44688.1]

6. Glutamine synthetase, EC 6.3.1.2
   Ammonium + ATP + L-Glutamate -> H+ + ADP + Phosphate + L-Glutamine  (cytoplasm)
   Genes: G_AHC47180__46__1 [AHC47180.1]